A KEGG organism pathway
Organism: Clostridioides difficile 630Derm (Prokaryotes > Bacteria > Clostridia > Clostridioides)
The steps and any description are KEGG's general ones. This genome's genes are matched to them by orthology.

[Reaction sequence 1]
Step 1: Acetyl-[acyl-carrier protein] + Malonyl-[acyl-carrier protein] => Acetoacetyl-[acp]. Acetyl-[acyl-carrier protein] + Malonyl-[acyl-carrier protein] <=> Acetoacetyl-[acp] + CO2 + Acyl-carrier protein (R04355, EC 2.3.1.179). Catalysed by 3-oxoacyl-[acyl-carrier-protein] synthase II: fabF (CD630DERM_11840).
Step 2: Acetoacetyl-[acp] <=> (3R)-3-Hydroxybutanoyl-[acyl-carrier protein]. (3R)-3-Hydroxybutanoyl-[acyl-carrier protein] + NADP+ <=> Acetoacetyl-[acp] + NADPH + H+ (R04533, EC 1.1.1.100). Catalysed by 3-oxoacyl-[acyl-carrier protein] reductase: fabG (CD630DERM_25770), fabG (CD630DERM_11820).
Step 3: (3R)-3-Hydroxybutanoyl-[acyl-carrier protein] <=> But-2-enoyl-[acyl-carrier protein]. (3R)-3-Hydroxybutanoyl-[acyl-carrier protein] <=> But-2-enoyl-[acyl-carrier protein] + H2O (R04428, EC 4.2.1.59). Catalysed by 3-hydroxyacyl-[acyl-carrier-protein] dehydratase: fabZ (CD630DERM_01280).
Step 4: But-2-enoyl-[acyl-carrier protein] <=> Butyryl-[acp]. Butyryl-[acp] + NAD+ <=> But-2-enoyl-[acyl-carrier protein] + NADH + H+ (R04429, EC 1.3.1.9). Catalysed by enoyl-[acyl-carrier protein] reductase II: fabK (CD630DERM_11800).
Step 5: Butyryl-[acp] + Malonyl-[acyl-carrier protein] => 3-Oxohexanoyl-[acp]. Butyryl-[acp] + Malonyl-[acyl-carrier protein] <=> 3-Oxohexanoyl-[acp] + CO2 + Acyl-carrier protein (R04952, EC 2.3.1.179). Catalysed by 3-oxoacyl-[acyl-carrier-protein] synthase II: fabF.
Step 6: 3-Oxohexanoyl-[acp] <=> (3R)-3-Hydroxyhexanoyl-[acyl-carrier protein]. (3R)-3-Hydroxyhexanoyl-[acyl-carrier protein] + NADP+ <=> 3-Oxohexanoyl-[acp] + NADPH + H+ (R04953, EC 1.1.1.100). Catalysed by 3-oxoacyl-[acyl-carrier protein] reductase: fabG.
Step 7: (3R)-3-Hydroxyhexanoyl-[acyl-carrier protein] <=> trans-Hex-2-enoyl-[acp]. (3R)-3-Hydroxyhexanoyl-[acyl-carrier protein] <=> trans-Hex-2-enoyl-[acp] + H2O (R04954, EC 4.2.1.59). Catalysed by 3-hydroxyacyl-[acyl-carrier-protein] dehydratase: fabZ.
Step 8: trans-Hex-2-enoyl-[acp] <=> Hexanoyl-[acp]. Hexanoyl-[acp] + NAD+ <=> trans-Hex-2-enoyl-[acp] + NADH + H+ (R04955, EC 1.3.1.9). Catalysed by enoyl-[acyl-carrier protein] reductase II: fabK.
Step 9: Hexanoyl-[acp] + Malonyl-[acyl-carrier protein] => 3-Oxooctanoyl-[acp]. Hexanoyl-[acp] + Malonyl-[acyl-carrier protein] <=> 3-Oxooctanoyl-[acp] + CO2 + Acyl-carrier protein (R04957, EC 2.3.1.179). Catalysed by 3-oxoacyl-[acyl-carrier-protein] synthase II: fabF.
Step 10: 3-Oxooctanoyl-[acp] <=> (3R)-3-Hydroxyoctanoyl-[acyl-carrier protein]. (3R)-3-Hydroxyoctanoyl-[acyl-carrier protein] + NADP+ <=> 3-Oxooctanoyl-[acp] + NADPH + H+ (R04536, EC 1.1.1.100). Catalysed by 3-oxoacyl-[acyl-carrier protein] reductase: fabG.
Step 11: (3R)-3-Hydroxyoctanoyl-[acyl-carrier protein] <=> trans-Oct-2-enoyl-[acp]. (3R)-3-Hydroxyoctanoyl-[acyl-carrier protein] <=> trans-Oct-2-enoyl-[acp] + H2O (R04537, EC 4.2.1.59). Catalysed by 3-hydroxyacyl-[acyl-carrier-protein] dehydratase: fabZ.
Step 12: trans-Oct-2-enoyl-[acp] <=> Octanoyl-[acp]. Octanoyl-[acp] + NAD+ <=> trans-Oct-2-enoyl-[acp] + NADH + H+ (R04958, EC 1.3.1.9). Catalysed by enoyl-[acyl-carrier protein] reductase II: fabK.
Step 13: Octanoyl-[acp] + Malonyl-[acyl-carrier protein] => 3-Oxodecanoyl-[acp]. Octanoyl-[acp] + Malonyl-[acyl-carrier protein] <=> 3-Oxodecanoyl-[acp] + CO2 + Acyl-carrier protein (R04960, EC 2.3.1.179). Catalysed by 3-oxoacyl-[acyl-carrier-protein] synthase II: fabF.
Step 14: 3-Oxodecanoyl-[acp] <=> (3R)-3-Hydroxydecanoyl-[acyl-carrier protein]. (3R)-3-Hydroxydecanoyl-[acyl-carrier protein] + NADP+ <=> 3-Oxodecanoyl-[acp] + NADPH (R04534, EC 1.1.1.100). Catalysed by 3-oxoacyl-[acyl-carrier protein] reductase: fabG.
Step 15: (3R)-3-Hydroxydecanoyl-[acyl-carrier protein] <=> trans-Dec-2-enoyl-[acp]. (3R)-3-Hydroxydecanoyl-[acyl-carrier protein] <=> trans-Dec-2-enoyl-[acp] + H2O (R04535, EC 4.2.1.59). Catalysed by 3-hydroxyacyl-[acyl-carrier-protein] dehydratase: fabZ.
Step 16: trans-Dec-2-enoyl-[acp] <=> Decanoyl-[acp]. Decanoyl-[acp] + NAD+ <=> trans-Dec-2-enoyl-[acp] + NADH + H+ (R04961, EC 1.3.1.9). Catalysed by enoyl-[acyl-carrier protein] reductase II: fabK.
Step 17: Decanoyl-[acp] + Malonyl-[acyl-carrier protein] => 3-Oxododecanoyl-[acp]. Decanoyl-[acp] + Malonyl-[acyl-carrier protein] <=> 3-Oxododecanoyl-[acp] + CO2 + Acyl-carrier protein (R04963, EC 2.3.1.179). Catalysed by 3-oxoacyl-[acyl-carrier-protein] synthase II: fabF.
Step 18: 3-Oxododecanoyl-[acp] <=> (3R)-3-Hydroxydodecanoyl-[acyl-carrier protein]. (3R)-3-Hydroxydodecanoyl-[acyl-carrier protein] + NADP+ <=> 3-Oxododecanoyl-[acp] + NADPH + H+ (R04964, EC 1.1.1.100). Catalysed by 3-oxoacyl-[acyl-carrier protein] reductase: fabG.
Step 19: (3R)-3-Hydroxydodecanoyl-[acyl-carrier protein] <=> trans-Dodec-2-enoyl-[acp]. (3R)-3-Hydroxydodecanoyl-[acyl-carrier protein] <=> trans-Dodec-2-enoyl-[acp] + H2O (R04965, EC 4.2.1.59). Catalysed by 3-hydroxyacyl-[acyl-carrier-protein] dehydratase: fabZ.
Step 20: trans-Dodec-2-enoyl-[acp] <=> Dodecanoyl-[acyl-carrier protein]. Dodecanoyl-[acyl-carrier protein] + NAD+ <=> trans-Dodec-2-enoyl-[acp] + NADH + H+ (R04724, EC 1.3.1.9). Catalysed by enoyl-[acyl-carrier protein] reductase II: fabK.
Step 21: Dodecanoyl-[acyl-carrier protein] + Malonyl-[acyl-carrier protein] => 3-Oxotetradecanoyl-[acp]. Dodecanoyl-[acyl-carrier protein] + Malonyl-[acyl-carrier protein] <=> 3-Oxotetradecanoyl-[acp] + CO2 + Acyl-carrier protein (R04726, EC 2.3.1.179). Catalysed by 3-oxoacyl-[acyl-carrier-protein] synthase II: fabF.
Step 22: 3-Oxotetradecanoyl-[acp] <=> (3R)-3-Hydroxytetradecanoyl-[acyl-carrier protein]. (3R)-3-Hydroxytetradecanoyl-[acyl-carrier protein] + NADP+ <=> 3-Oxotetradecanoyl-[acp] + NADPH + H+ (R04566, EC 1.1.1.100). Catalysed by 3-oxoacyl-[acyl-carrier protein] reductase: fabG.
Step 23: (3R)-3-Hydroxytetradecanoyl-[acyl-carrier protein] <=> trans-Tetradec-2-enoyl-[acp]. (3R)-3-Hydroxytetradecanoyl-[acyl-carrier protein] <=> trans-Tetradec-2-enoyl-[acp] + H2O (R04568, EC 4.2.1.59). Catalysed by 3-hydroxyacyl-[acyl-carrier-protein] dehydratase: fabZ.
Step 24: trans-Tetradec-2-enoyl-[acp] <=> Tetradecanoyl-[acp]. Tetradecanoyl-[acp] + NAD+ <=> trans-Tetradec-2-enoyl-[acp] + NADH + H+ (R04966, EC 1.3.1.9). Catalysed by enoyl-[acyl-carrier protein] reductase II: fabK.
Step 25: Tetradecanoyl-[acp] + Malonyl-[acyl-carrier protein] => 3-Oxohexadecanoyl-[acp]. Tetradecanoyl-[acp] + Malonyl-[acyl-carrier protein] <=> 3-Oxohexadecanoyl-[acp] + CO2 + Acyl-carrier protein (R04968, EC 2.3.1.179). Catalysed by 3-oxoacyl-[acyl-carrier-protein] synthase II: fabF.
Step 26: 3-Oxohexadecanoyl-[acp] <=> (3R)-3-Hydroxypalmitoyl-[acyl-carrier protein]. (3R)-3-Hydroxypalmitoyl-[acyl-carrier protein] + NADP+ <=> 3-Oxohexadecanoyl-[acp] + NADPH + H+ (R04543, EC 1.1.1.100). Catalysed by 3-oxoacyl-[acyl-carrier protein] reductase: fabG.
Step 27: (3R)-3-Hydroxypalmitoyl-[acyl-carrier protein] <=> trans-Hexadec-2-enoyl-[acp]. (3R)-3-Hydroxypalmitoyl-[acyl-carrier protein] <=> trans-Hexadec-2-enoyl-[acp] + H2O (R04544, EC 4.2.1.59). Catalysed by 3-hydroxyacyl-[acyl-carrier-protein] dehydratase: fabZ.
Step 28: trans-Hexadec-2-enoyl-[acp] <=> Hexadecanoyl-[acp]. Hexadecanoyl-[acp] + NAD+ <=> trans-Hexadec-2-enoyl-[acp] + NADH + H+ (R04969, EC 1.3.1.9). Catalysed by enoyl-[acyl-carrier protein] reductase II: fabK.

[Reaction sequence 2 (genes listed for only part of it)]
Step 1: Acetyl-CoA <=> Malonyl-CoA. ATP + Acetyl-CoA + HCO3- <=> ADP + Orthophosphate + Malonyl-CoA (R00742, EC 6.4.1.2). Catalysed by acetyl-CoA carboxylase, biotin carboxylase subunit: accC (CD630DERM_19380); acetyl-CoA carboxylase carboxyl transferase subunit alpha: accA (CD630DERM_19360); acetyl-CoA carboxylase carboxyl transferase subunit beta: accD (CD630DERM_19370); acetyl-CoA carboxylase biotin carboxyl carrier protein: accB (CD630DERM_19390).
Step 2: Malonyl-CoA => Malonyl-[acyl-carrier protein]. Malonyl-CoA + Acyl-carrier protein <=> CoA + Malonyl-[acyl-carrier protein] (R01626, EC 2.3.1.39). Catalysed by [acyl-carrier-protein] S-malonyltransferase: fabD (CD630DERM_11810).
Step 3: From the substrate of step 1: Acetyl-CoA => Acetyl-[acyl-carrier protein]. Reaction R01624. No gene is listed for this step.
Step 4: Acetyl-[acyl-carrier protein] + Malonyl-[acyl-carrier protein] => Acetoacetyl-[acp]. Reaction R04355 (fabF), as in step 1 of reaction sequence 1.
  Alternative to steps 3-4: Acetyl-CoA + Malonyl-[acyl-carrier protein] => Acetoacetyl-[acp]. Acetyl-CoA + Malonyl-[acyl-carrier protein] <=> Acetoacetyl-[acp] + CoA + CO2 (R10707, EC 2.3.1.180). Catalysed by 3-oxoacyl-[acyl-carrier-protein] synthase III: fabH (CD630DERM_11790).

[Further reactions]
  Acyl-[acyl-carrier protein] + Malonyl-[acyl-carrier protein] => 3-Oxoacyl-[acyl-carrier protein]. Acyl-[acyl-carrier protein] + Malonyl-[acyl-carrier protein] <=> 3-Oxoacyl-[acyl-carrier protein] + CO2 + Acyl-carrier protein (R02768, EC 2.3.1.179). Catalysed by 3-oxoacyl-[acyl-carrier-protein] synthase II: fabF.
  3-Oxoacyl-[acyl-carrier protein] <=> (3R)-3-Hydroxyacyl-[acyl-carrier protein]. (3R)-3-Hydroxyacyl-[acyl-carrier protein] + NADP+ <=> 3-Oxoacyl-[acyl-carrier protein] + NADPH + H+ (R02767, EC 1.1.1.100). Catalysed by 3-oxoacyl-[acyl-carrier protein] reductase: fabG.
  (3R)-3-Hydroxyacyl-[acyl-carrier protein] <=> trans-2,3-Dehydroacyl-[acyl-carrier protein]. (3R)-3-Hydroxyacyl-[acyl-carrier protein] <=> trans-2,3-Dehydroacyl-[acyl-carrier protein] + H2O (R10208, EC 4.2.1.59). Catalysed by 3-hydroxyacyl-[acyl-carrier-protein] dehydratase: fabZ.
  trans-2,3-Dehydroacyl-[acyl-carrier protein] <=> Acyl-[acyl-carrier protein]. Acyl-[acyl-carrier protein] + NAD+ <=> trans-2,3-Dehydroacyl-[acyl-carrier protein] + NADH + H+ (R01403, EC 1.3.1.9). Catalysed by enoyl-[acyl-carrier protein] reductase II: fabK.
  Hexadecanoyl-[acp] + Malonyl-[acyl-carrier protein] => 3-Oxostearoyl-[acp]. Hexadecanoyl-[acp] + Malonyl-[acyl-carrier protein] <=> 3-Oxostearoyl-[acp] + Acyl-carrier protein + CO2 (R07762, EC 2.3.1.179). Catalysed by 3-oxoacyl-[acyl-carrier-protein] synthase II: fabF.
  3-Oxostearoyl-[acp] <=> (3R)-3-Hydroxyoctadecanoyl-[acyl-carrier protein]. 3-Oxostearoyl-[acp] + NADPH + H+ <=> (3R)-3-Hydroxyoctadecanoyl-[acyl-carrier protein] + NADP+ (R07763, EC 1.1.1.100). Catalysed by 3-oxoacyl-[acyl-carrier protein] reductase: fabG.
  (3R)-3-Hydroxyoctadecanoyl-[acyl-carrier protein] <=> (2E)-Octadecenoyl-[acp]. (3R)-3-Hydroxyoctadecanoyl-[acyl-carrier protein] <=> (2E)-Octadecenoyl-[acp] + H2O (R07764, EC 2.3.1.-, 4.2.1.-). Catalysed by 3-hydroxyacyl-[acyl-carrier-protein] dehydratase: fabZ.
  (2E)-Octadecenoyl-[acp] <=> Octadecanoyl-[acyl-carrier protein]. (2E)-Octadecenoyl-[acp] + NADH + H+ <=> Octadecanoyl-[acyl-carrier protein] + NAD+ (R07765, EC 1.3.1.9). Catalysed by enoyl-[acyl-carrier protein] reductase II: fabK.

[Compounds on the reference map, across all species]
Acetyl-CoA; Malonyl-CoA; Palmitoyl-CoA; Acyl-[acyl-carrier protein]; Acyl-carrier protein; Hexadecanoic acid; Malonate; Long-chain fatty acid; 3-Oxoacyl-[acyl-carrier protein]; trans-2,3-Dehydroacyl-[acyl-carrier protein]; (9Z)-Octadecenoic acid; Oleoyl-[acyl-carrier protein]; Malonyl-[acyl-carrier protein]; (3R)-3-Hydroxyacyl-[acyl-carrier protein]; Octadecanoic acid; Decanoic acid; Dodecanoic acid; Long-chain acyl-CoA; Acetyl-[acyl-carrier protein]; Octadecanoyl-[acyl-carrier protein]; cis-Dec-3-enoyl-[acp]; But-2-enoyl-[acyl-carrier protein]; (3R)-3-Hydroxybutanoyl-[acyl-carrier protein]; (3R)-3-Hydroxydecanoyl-[acyl-carrier protein]; (3R)-3-Hydroxyoctanoyl-[acyl-carrier protein]; (3R)-3-Hydroxypalmitoyl-[acyl-carrier protein]; (3R)-3-Hydroxytetradecanoyl-[acyl-carrier protein]; Dodecanoyl-[acyl-carrier protein]; Acetoacetyl-[acp]; Butyryl-[acp]; 3-Oxohexanoyl-[acp]; (3R)-3-Hydroxyhexanoyl-[acyl-carrier protein]; trans-Hex-2-enoyl-[acp]; Hexanoyl-[acp]; 3-Oxooctanoyl-[acp]; trans-Oct-2-enoyl-[acp]; Octanoyl-[acp]; 3-Oxodecanoyl-[acp]; trans-Dec-2-enoyl-[acp]; Decanoyl-[acp]; 3-Oxododecanoyl-[acp]; (3R)-3-Hydroxydodecanoyl-[acyl-carrier protein]; trans-Dodec-2-enoyl-[acp]; 3-Oxotetradecanoyl-[acp]; trans-Tetradec-2-enoyl-[acp]; Tetradecanoyl-[acp]; 3-Oxohexadecanoyl-[acp]; trans-Hexadec-2-enoyl-[acp]; Hexadecanoyl-[acp]; Octanoic acid; Tetradecanoic acid; (9Z)-Hexadecenoic acid; 3-Oxostearoyl-[acp]; (3R)-3-Hydroxyoctadecanoyl-[acyl-carrier protein]; (2E)-Octadecenoyl-[acp]; Hexadecenoyl-[acyl-carrier protein]; Long-chain acyl-[acyl-carrier protein]; n-7 Unsaturated acyl-[acyl-carrier protein]

The pathway described above: Fatty acid biosynthesis - Clostridioides difficile 630Derm
KEGG pathway pdf00061
Class: Metabolism > Lipid metabolism

[Modules complete in this genome]
  Fatty acid biosynthesis, initiation (M00082)
  Fatty acid biosynthesis, elongation (M00083)

[Related pathways]
  Citrate cycle (TCA cycle); Fatty acid degradation; beta-Alanine metabolism; Glycerolipid metabolism; Glycerophospholipid metabolism; Pyruvate metabolism; Lipoic acid metabolism
